Purine metabolism - Klebsiella pneumoniae subsp. pneumoniae NTUH-K2044 (serotype K1)
KEGG pathway kpu00230
Organism: Klebsiella pneumoniae subsp. pneumoniae NTUH-K2044 (serotype K1) (Prokaryotes > Bacteria > Enterobacteria > Klebsiella)
The steps and any description are KEGG's general ones. This genome's genes are matched to them by orthology.
Class: Metabolism > Nucleotide metabolism

## De novo purine biosynthesis, PRPP + glutamine => IMP (module M00048, complete in this genome)
(1) 5-Phospho-alpha-D-ribose 1-diphosphate + L-Glutamine => 5-Phosphoribosylamine. 5-Phosphoribosylamine + Diphosphate + L-Glutamate <=> L-Glutamine + 5-Phospho-alpha-D-ribose 1-diphosphate + H2O (R01072, EC 2.4.2.14). Catalysed by amidophosphoribosyltransferase: purF (KP1_3950).
(2) 5-Phosphoribosylamine => 5'-Phosphoribosylglycinamide. ATP + 5-Phosphoribosylamine + Glycine <=> ADP + Orthophosphate + 5'-Phosphoribosylglycinamide (R04144, EC 6.3.4.13). Catalysed by phosphoribosylamine---glycine ligase: purD (KP1_0247).
(3) 5'-Phosphoribosylglycinamide => 5'-Phosphoribosyl-N-formylglycinamide. 10-Formyltetrahydrofolate + 5'-Phosphoribosylglycinamide <=> Tetrahydrofolate + 5'-Phosphoribosyl-N-formylglycinamide (R04325, EC 2.1.2.2). Catalysed by phosphoribosylglycinamide formyltransferase 1: purN (KP1_4077). Alternatively: Formate + ATP + 5'-Phosphoribosylglycinamide <=> ADP + Orthophosphate + 5'-Phosphoribosyl-N-formylglycinamide (R06974, EC 6.3.1.21). Catalysed by phosphoribosylglycinamide formyltransferase 2: purT (KP1_3491).
(4) 5'-Phosphoribosyl-N-formylglycinamide => 2-(Formamido)-N1-(5'-phosphoribosyl)acetamidine. ATP + 5'-Phosphoribosyl-N-formylglycinamide + L-Glutamine + H2O <=> ADP + Orthophosphate + 2-(Formamido)-N1-(5'-phosphoribosyl)acetamidine + L-Glutamate (R04463, EC 6.3.5.3). Catalysed by phosphoribosylformylglycinamidine synthase: purL (KP1_4136).
(5) 2-(Formamido)-N1-(5'-phosphoribosyl)acetamidine => Aminoimidazole ribotide. ATP + 2-(Formamido)-N1-(5'-phosphoribosyl)acetamidine <=> ADP + Orthophosphate + Aminoimidazole ribotide (R04208, EC 6.3.3.1). Catalysed by phosphoribosylformylglycinamidine cyclo-ligase: purM (KP1_4076).
(6) Aminoimidazole ribotide => 5-Carboxyamino-1-(5-phospho-D-ribosyl)imidazole. ATP + Aminoimidazole ribotide + HCO3- <=> ADP + Orthophosphate + 5-Carboxyamino-1-(5-phospho-D-ribosyl)imidazole (R07404, EC 6.3.4.18). Catalysed by 5-(carboxyamino)imidazole ribonucleotide synthase: purK (KP1_1379).
(7) 5-Carboxyamino-1-(5-phospho-D-ribosyl)imidazole <=> 1-(5-Phospho-D-ribosyl)-5-amino-4-imidazolecarboxylate (R07405, EC 5.4.99.18). Catalysed by 5-(carboxyamino)imidazole ribonucleotide mutase: purE (KP1_1380).
(8) 1-(5-Phospho-D-ribosyl)-5-amino-4-imidazolecarboxylate <=> 1-(5'-Phosphoribosyl)-5-amino-4-(N-succinocarboxamide)-imidazole. ATP + 1-(5-Phospho-D-ribosyl)-5-amino-4-imidazolecarboxylate + L-Aspartate <=> ADP + Orthophosphate + 1-(5'-Phosphoribosyl)-5-amino-4-(N-succinocarboxamide)-imidazole (R04591, EC 6.3.2.6). Catalysed by phosphoribosylaminoimidazole-succinocarboxamide synthase: purC (KP1_4061).
(9) 1-(5'-Phosphoribosyl)-5-amino-4-(N-succinocarboxamide)-imidazole <=> 1-(5'-Phosphoribosyl)-5-amino-4-imidazolecarboxamide. 1-(5'-Phosphoribosyl)-5-amino-4-(N-succinocarboxamide)-imidazole <=> Fumarate + 1-(5'-Phosphoribosyl)-5-amino-4-imidazolecarboxamide (R04559, EC 4.3.2.2). Catalysed by adenylosuccinate lyase: purB (KP1_2140).
(10) 1-(5'-Phosphoribosyl)-5-amino-4-imidazolecarboxamide => 1-(5'-Phosphoribosyl)-5-formamido-4-imidazolecarboxamide. 10-Formyltetrahydrofolate + 1-(5'-Phosphoribosyl)-5-amino-4-imidazolecarboxamide <=> Tetrahydrofolate + 1-(5'-Phosphoribosyl)-5-formamido-4-imidazolecarboxamide (R04560, EC 2.1.2.3). Catalysed by phosphoribosylaminoimidazolecarboxamide formyltransferase / IMP cyclohydrolase: purH (KP1_0248).
(11) 1-(5'-Phosphoribosyl)-5-formamido-4-imidazolecarboxamide <=> IMP. IMP + H2O <=> 1-(5'-Phosphoribosyl)-5-formamido-4-imidazolecarboxamide (R01127, EC 3.5.4.10). Catalysed by phosphoribosylaminoimidazolecarboxamide formyltransferase / IMP cyclohydrolase: purH.

## Guanine ribonucleotide biosynthesis, IMP => GDP,GTP (module M00050, complete in this genome)
(1) IMP => Xanthosine 5'-phosphate. IMP + NAD+ + H2O <=> Xanthosine 5'-phosphate + NADH + H+ (R01130, EC 1.1.1.205). Catalysed by IMP dehydrogenase: guaB (KP1_4087).
(2) Xanthosine 5'-phosphate => GMP. ATP + Xanthosine 5'-phosphate + Ammonia <=> AMP + Diphosphate + GMP (R01230, EC 6.3.5.2). Catalysed by GMP synthase (glutamine-hydrolysing): guaA (KP1_4086), KP1_2866, KP1_2831. Alternatively: ATP + Xanthosine 5'-phosphate + L-Glutamine + H2O <=> AMP + Diphosphate + GMP + L-Glutamate (R01231, EC 6.3.5.2). Catalysed by GMP synthase (glutamine-hydrolysing): guaA, KP1_2866, KP1_2831.
(3) GMP <=> GDP. ATP + GMP <=> ADP + GDP (R00332, EC 2.7.4.8). Catalysed by guanylate kinase: gmk (KP1_5351).
(4) GDP <=> GTP. ATP + GDP <=> ADP + GTP (R00330, EC 2.7.4.6). Catalysed by nucleoside-diphosphate kinase: ndk (KP1_4100).

## Adenine ribonucleotide biosynthesis, IMP => ADP,ATP (module M00049, complete in this genome)
(1) IMP => N6-(1,2-Dicarboxyethyl)-AMP. GTP + IMP + L-Aspartate <=> GDP + Orthophosphate + N6-(1,2-Dicarboxyethyl)-AMP (R01135, EC 6.3.4.4). Catalysed by adenylosuccinate synthase: purA (KP1_0448).
(2) N6-(1,2-Dicarboxyethyl)-AMP => AMP. N6-(1,2-Dicarboxyethyl)-AMP <=> Fumarate + AMP (R01083, EC 4.3.2.2). Catalysed by adenylosuccinate lyase: purB.
(3) AMP <=> ADP. ATP + AMP <=> 2 ADP (R00127, EC 2.7.4.3). Catalysed by adenylate kinase: adk (KP1_1334).
(4) ADP <=> ATP. ATP + NDP <=> ADP + Nucleoside triphosphate (R00331, EC 2.7.4.6). Catalysed by nucleoside-diphosphate kinase: ndk.

## Deoxyribonucleotide biosynthesis, ADP/GDP/CDP/UDP => dATP/dGTP/dCTP/dUTP (module M00053, complete in this genome)
(1) ADP => dADP. dADP + Thioredoxin disulfide + H2O <=> Thioredoxin + ADP (R02017, EC 1.17.4.1). Catalysed by ribonucleoside-diphosphate reductase alpha chain: nrdE (KP1_4269), nrdA (KP1_3876); ribonucleoside-diphosphate reductase beta chain: nrdF (KP1_4270), nrdB (KP1_3878).
(2) dADP <=> dATP. ATP + dADP <=> ADP + dATP (R01137, EC 2.7.4.6). Catalysed by nucleoside-diphosphate kinase: ndk.
(3) New starting compound: GDP => dGDP. dGDP + Thioredoxin disulfide + H2O <=> GDP + Thioredoxin (R02019, EC 1.17.4.1). Catalysed by ribonucleoside-diphosphate reductase alpha chain: nrdE, nrdA; ribonucleoside-diphosphate reductase beta chain: nrdF, nrdB.
(4) dGDP <=> dGTP. ATP + dGDP <=> ADP + dGTP (R01857, EC 2.7.4.6). Catalysed by nucleoside-diphosphate kinase: ndk.
(5) New starting compound: CDP => dCDP. dCDP + Thioredoxin disulfide + H2O <=> Thioredoxin + CDP (R02024, EC 1.17.4.1). Catalysed by ribonucleoside-diphosphate reductase alpha chain: nrdE, nrdA; ribonucleoside-diphosphate reductase beta chain: nrdF, nrdB.
(6) dCDP => dCTP. ATP + dCDP <=> ADP + dCTP (R02326, EC 2.7.4.6). Catalysed by nucleoside-diphosphate kinase: ndk.
(7) New starting compound: UDP => dUDP. dUDP + Thioredoxin disulfide + H2O <=> Thioredoxin + UDP (R02018, EC 1.17.4.1). Catalysed by ribonucleoside-diphosphate reductase alpha chain: nrdE, nrdA; ribonucleoside-diphosphate reductase beta chain: nrdF, nrdB.
(8) dUDP => dUTP. ATP + dUDP <=> ADP + dUTP (R02331, EC 2.7.4.6). Catalysed by nucleoside-diphosphate kinase: ndk.

## Purine degradation, xanthine => urea (module M00546, partly present)
(1) Xanthine => Urate. Reaction R02103 or R02107. No gene is listed for this step.
(2) Urate => 5-Hydroxyisourate. Urate + NADH + H+ + Oxygen <=> 5-Hydroxyisourate + NAD+ + H2O (R09514, EC 1.14.13.113). Catalysed by FAD-dependent urate hydroxylase: KP1_2709.
(3) 5-Hydroxyisourate => 5-Hydroxy-2-oxo-4-ureido-2,5-dihydro-1H-imidazole-5-carboxylate. 5-Hydroxyisourate + H2O <=> 5-Hydroxy-2-oxo-4-ureido-2,5-dihydro-1H-imidazole-5-carboxylate (R06601, EC 3.5.2.17). Catalysed by 5-hydroxyisourate hydrolase: KP1_2712, KP1_1395.
(4) 5-Hydroxy-2-oxo-4-ureido-2,5-dihydro-1H-imidazole-5-carboxylate => (S)-Allantoin. 5-Hydroxy-2-oxo-4-ureido-2,5-dihydro-1H-imidazole-5-carboxylate <=> (S)-Allantoin + CO2 (R06604, EC 4.1.1.97). Catalysed by 2-oxo-4-hydroxy-4-carboxy-5-ureidoimidazoline decarboxylase: KP1_2711.
(5) (S)-Allantoin <=> Allantoate. (S)-Allantoin + H2O <=> Allantoate (R02425, EC 3.5.2.5). Catalysed by allantoinase: allB (KP1_1367); allantoinase: KP1_2836.
(6) Allantoate <=> Urea. Reaction R02422. No gene is listed for this step.

## Adenine ribonucleotide degradation, AMP => Urate (module M00958, partly present)
(1) AMP => IMP. Reaction R00181. No gene is listed for this step.
(2) IMP => Inosine. IMP + H2O <=> Inosine + Orthophosphate (R01126, EC 3.1.3.5, 3.1.3.-). Catalysed by 5'-nucleotidase: nagD (KP1_1646); 5'/3'-nucleotidase: surE (KP1_4376); 5'-nucleotidase / UDP-sugar diphosphatase: ushA (KP1_1339); GMP/IMP 5'-nucleotidase: yrfG (KP1_5100).
(3) From the substrate of step 1: AMP => Adenosine. AMP + H2O <=> Adenosine + Orthophosphate (R00183, EC 3.1.3.5). Catalysed by 5'-nucleotidase: nagD; 5'/3'-nucleotidase: surE; 5'-nucleotidase / UDP-sugar diphosphatase: ushA.
(4) Adenosine => Inosine. Adenosine + H2O <=> Inosine + Ammonia (R01560, EC 3.5.4.4). Catalysed by adenosine deaminase: add (KP1_3027); purine-nucleoside/S-methyl-5'-thioadenosine phosphorylase / adenosine deaminase: KP1_4171, KP1_3209.
(5) Inosine <=> Hypoxanthine. Inosine + Orthophosphate <=> Hypoxanthine + alpha-D-Ribose 1-phosphate (R01863, EC 2.4.2.1). Catalysed by purine-nucleoside phosphorylase: KP1_0801; purine-nucleoside/S-methyl-5'-thioadenosine phosphorylase / adenosine deaminase: KP1_4171, KP1_3209; purine/pyrimidine-nucleoside phosphorylase: KP1_1195.
(6) Hypoxanthine => Xanthine. Reaction R01768 or R01769. No gene is listed for this step.
(7) Xanthine => Urate. Reaction R02103 or R02107. No gene is listed for this step.

## Guanine ribonucleotide degradation, GMP => Urate (module M00959, partly present)
(1) GMP => Guanosine. GMP + H2O <=> Guanosine + Orthophosphate (R01227, EC 3.1.3.5, 3.1.3.-). Catalysed by 5'-nucleotidase: nagD; 5'/3'-nucleotidase: surE; 5'-nucleotidase / UDP-sugar diphosphatase: ushA; GMP/IMP 5'-nucleotidase: yrfG.
(2) Guanosine <=> Guanine. Guanosine + Orthophosphate <=> Guanine + alpha-D-Ribose 1-phosphate (R02147, EC 2.4.2.1). Catalysed by purine-nucleoside phosphorylase: KP1_0801; purine-nucleoside/S-methyl-5'-thioadenosine phosphorylase / adenosine deaminase: KP1_4171, KP1_3209; purine/pyrimidine-nucleoside phosphorylase: KP1_1195.
(3) Guanine => Xanthine. Guanine + H2O <=> Xanthine + Ammonia (R01676, EC 3.5.4.3). Catalysed by guanine deaminase: KP1_2840, KP1_3983.
(4) Xanthine => Urate. Reaction R02103 or R02107. No gene is listed for this step.

## Further reactions
- D-Ribose 5-phosphate => 5-Phospho-alpha-D-ribose 1-diphosphate. ATP + D-Ribose 5-phosphate <=> AMP + 5-Phospho-alpha-D-ribose 1-diphosphate (R01049, EC 2.7.6.1). Catalysed by ribose-phosphate pyrophosphokinase: prsA (KP1_3354).
- 1-(5'-Phosphoribosyl)-5-amino-4-imidazolecarboxamide <=> 5-Amino-4-imidazolecarboxyamide. 1-(5'-Phosphoribosyl)-5-amino-4-imidazolecarboxamide + Diphosphate <=> 5-Amino-4-imidazolecarboxyamide + 5-Phospho-alpha-D-ribose 1-diphosphate (R04378, EC 2.4.2.7). Catalysed by adenine phosphoribosyltransferase: apt (KP1_1327).
- AMP => Adenine. AMP + H2O <=> Adenine + D-Ribose 5-phosphate (R00182, EC 3.2.2.4). Catalysed by AMP nucleosidase: amn (KP1_3572); pyrimidine/purine-5'-nucleotide nucleosidase: KP1_4410.
- Adenine => Hypoxanthine. Adenine + H2O <=> Hypoxanthine + Ammonia (R01244, EC 3.5.4.2). Catalysed by adenine deaminase: ade (KP1_3777).
- Hypoxanthine => IMP. IMP + Diphosphate <=> Hypoxanthine + 5-Phospho-alpha-D-ribose 1-diphosphate (R01132, EC 2.4.2.8). Catalysed by hypoxanthine phosphoribosyltransferase: hpt (KP1_0960).
- Adenine <=> Deoxyadenosine. Deoxyadenosine + Orthophosphate <=> Adenine + 2-Deoxy-D-ribose 1-phosphate (R02557, EC 2.4.2.1). Catalysed by purine-nucleoside phosphorylase: KP1_0801.
- dAMP <=> dADP. ATP + dAMP <=> ADP + dADP (R01547, EC 2.7.4.3). Catalysed by adenylate kinase: adk.
- dAMP <=> Deoxyadenosine. dAMP + H2O <=> Deoxyadenosine + Orthophosphate (R02088, EC 3.1.3.5, 3.1.3.89). Catalysed by 5'-nucleotidase: nagD; 5'/3'-nucleotidase: surE; 5'-nucleotidase: KP1_2154; 5'-deoxynucleotidase: KP1_3928; 5'-nucleotidase / UDP-sugar diphosphatase: ushA.
- Deoxyadenosine => Deoxyinosine. Deoxyadenosine + H2O <=> Deoxyinosine + Ammonia (R02556, EC 3.5.4.4). Catalysed by adenosine deaminase: add.
- Deoxyinosine <=> Hypoxanthine. Deoxyinosine + Orthophosphate <=> Hypoxanthine + 2-Deoxy-D-ribose 1-phosphate (R02748, EC 2.4.2.1). Catalysed by purine-nucleoside phosphorylase: KP1_0801.
- AMP <=> Adenine. AMP + Diphosphate <=> Adenine + 5-Phospho-alpha-D-ribose 1-diphosphate (R00190, EC 2.4.2.7). Catalysed by adenine phosphoribosyltransferase: apt.
- Inosine <=> IMP. ATP + Inosine <=> ADP + IMP (R01131, EC 2.7.1.73). Catalysed by inosine kinase: gsk (KP1_1336).
- Adenosine <=> Adenine. Adenosine + Orthophosphate <=> Adenine + alpha-D-Ribose 1-phosphate (R01561, EC 2.4.2.1). Catalysed by purine-nucleoside phosphorylase: KP1_0801; purine-nucleoside/S-methyl-5'-thioadenosine phosphorylase / adenosine deaminase: KP1_4171, KP1_3209; purine/pyrimidine-nucleoside phosphorylase: KP1_1195.
- Xanthine => Xanthosine 5'-phosphate. Xanthosine 5'-phosphate + Diphosphate <=> Xanthine + 5-Phospho-alpha-D-ribose 1-diphosphate (R02142, EC 2.4.2.22, 2.4.2.8). Catalysed by hypoxanthine phosphoribosyltransferase: hpt; xanthine phosphoribosyltransferase: gpt (KP1_1096).
- Xanthosine 5'-phosphate => Xanthosine. Xanthosine 5'-phosphate + H2O <=> Xanthosine + Orthophosphate (R02719, EC 3.1.3.5). Catalysed by 5'-nucleotidase: nagD; 5'/3'-nucleotidase: surE; 5'-nucleotidase / UDP-sugar diphosphatase: ushA.
- Xanthosine <=> Xanthine. Xanthosine + Orthophosphate <=> Xanthine + alpha-D-Ribose 1-phosphate (R02297, EC 2.4.2.1). Catalysed by purine-nucleoside phosphorylase: KP1_0801; purine/pyrimidine-nucleoside phosphorylase: KP1_1195.
- (S)-Allantoin <=> (R)(-)-Allantoin (R03925, EC 5.1.99.3). Catalysed by allantoin racemase: hyuE (KP1_2837).
- Allantoate => (S)-Ureidoglycine. Allantoate + H2O <=> (S)-Ureidoglycine + Ammonia + CO2 (R02423, EC 3.5.3.9). Catalysed by allantoate deiminase: allC (KP1_1372), KP1_2808.
- (S)-Ureidoglycine => (S)-Ureidoglycolate. (S)-Ureidoglycine + H2O <=> (S)-Ureidoglycolate + Ammonia (R05554, EC 3.5.3.26). Catalysed by (S)-ureidoglycine aminohydrolase: KP1_1371.
- (S)-Ureidoglycolate <=> Urea + Glyoxylate. (S)-Ureidoglycolate <=> Glyoxylate + Urea (R00776, EC 4.3.2.3). Catalysed by ureidoglycolate lyase: allA (KP1_1359).
- Urea => HCO3- + Ammonia. Urea + 2 H2O <=> HCO3- + 2 Ammonia (R13420, EC 3.5.1.5). Catalysed by urease subunit alpha: ureA (KP1_4757); urease subunit beta: ureB (KP1_4756); urease subunit gamma: ureC (KP1_4755).
- (S)-Ureidoglycolate => Oxalureate. (S)-Ureidoglycolate + NAD+ <=> Oxalureate + NADH + H+ (R02935, EC 1.1.1.350). Catalysed by ureidoglycolate dehydrogenase (NAD+): ylbC (KP1_1373).
- Oxalureate => Oxamate + Carbamoyl phosphate. Carbamoyl phosphate + Oxamate <=> Orthophosphate + Oxalureate (R02937, EC 2.1.3.5). Catalysed by oxamate carbamoyltransferase: KP1_2819.
- Carbamoyl phosphate => HCO3- + Ammonia. ATP + Ammonia + HCO3- <=> ADP + Carbamoyl phosphate + H2O (R00150, EC 2.7.2.2). Catalysed by carbamate kinase: arcC (KP1_1378).
- Oxamate => Oxalate + Ammonia. Oxamate + H2O <=> Oxalate + Ammonia (R11617, EC 3.5.1.126). Catalysed by oxamate amidohydrolase: KP1_2816.
- (S)-Ureidoglycolate => Oxalureate. (S)-Ureidoglycolate + NADP+ <=> Oxalureate + NADPH + H+ (R02936, EC 1.1.1.154). Catalysed by ureidoglycolate dehydrogenase (NAD+): ylbC.
- (S)-Ureidoglycine => Glycine + Oxalureate. (S)-Ureidoglycine + Glyoxylate <=> Glycine + Oxalureate (R10908, EC 2.6.1.112). Catalysed by (S)-ureidoglycine---glyoxylate transaminase: KP1_2809.
- P1,P4-Bis(5'-adenosyl)tetraphosphate => ADP. P1,P4-Bis(5'-adenosyl)tetraphosphate + H2O <=> 2 ADP (R00125, EC 3.6.1.41). Catalysed by bis(5'-nucleosyl)-tetraphosphatase (symmetrical): apaH (KP1_0859).
- ATP => AMP. ATP + H2O <=> AMP + Diphosphate (R00087, EC 3.6.1.9). Catalysed by nucleoside triphosphate diphosphatase: KP1_4397.
- ATP => 3',5'-Cyclic AMP. ATP <=> 3',5'-Cyclic AMP + Diphosphate (R00089, EC 4.6.1.1). Catalysed by adenylate cyclase, class 1: cyaA (KP1_0164).
- 3',5'-Cyclic AMP => AMP. 3',5'-Cyclic AMP + H2O <=> AMP (R00191, EC 3.1.4.53). Catalysed by 3',5'-cyclic-AMP phosphodiesterase: cpdA (KP1_4727), KP1_0567.
- ATP => dATP. ATP + Formate <=> dATP + CO2 + H2O (R11634, EC 1.1.98.6). Catalysed by ribonucleoside-triphosphate reductase (formate): nrdD (KP1_0525).
- GMP => IMP. IMP + Ammonia + NADP+ <=> GMP + NADPH + H+ (R01134, EC 1.7.1.7). Catalysed by GMP reductase: guaC (KP1_0928).
- GMP <=> Guanosine. ATP + Guanosine <=> ADP + GMP (R01228, EC 2.7.1.73). Catalysed by inosine kinase: gsk.
- Guanine => GMP. GMP + Diphosphate <=> Guanine + 5-Phospho-alpha-D-ribose 1-diphosphate (R01229, EC 2.4.2.22, 2.4.2.8). Catalysed by hypoxanthine phosphoribosyltransferase: hpt; xanthine phosphoribosyltransferase: gpt.
- dGTP => dGMP. dGTP + H2O <=> dGMP + Diphosphate (R01855, EC 3.6.1.-). Catalysed by XTP/dITP diphosphohydrolase: yggV (KP1_4665).
- dGMP <=> Deoxyguanosine. dGMP + H2O <=> Deoxyguanosine + Orthophosphate (R01968, EC 3.1.3.5, 3.1.3.89). Catalysed by 5'-nucleotidase: nagD; 5'/3'-nucleotidase: surE; 5'-nucleotidase: KP1_2154; 5'-deoxynucleotidase: KP1_3928; 5'-nucleotidase / UDP-sugar diphosphatase: ushA.
- dGMP <=> dGDP. ATP + dGMP <=> ADP + dGDP (R02090, EC 2.7.4.8). Catalysed by guanylate kinase: gmk.
- N6-Succino-2-amino-2'-deoxyadenylate => dZMP. N6-Succino-2-amino-2'-deoxyadenylate <=> dZMP + Fumarate (R12851, EC 4.3.2.2). Catalysed by adenylosuccinate lyase: purB.
- dZMP => dZDP. dZMP + ATP <=> dZDP + ADP (R12852, EC 2.7.4.8). Catalysed by guanylate kinase: gmk.
- dZDP => dZTP. dZDP + ATP <=> dZTP + ADP (R12853, EC 2.7.4.6). Catalysed by nucleoside-diphosphate kinase: ndk.
- Deoxyguanosine <=> Guanine. Deoxyguanosine + Orthophosphate <=> Guanine + 2-Deoxy-D-ribose 1-phosphate (R01969, EC 2.4.2.1). Catalysed by purine-nucleoside phosphorylase: KP1_0801.
- dGTP => Deoxyguanosine. dGTP + H2O <=> Deoxyguanosine + Triphosphate (R01856, EC 3.1.5.1). Catalysed by dGTPase: dgt (KP1_1013).
- GTP => GMP. GTP + H2O <=> GMP + Diphosphate (R00426, EC 3.6.1.9). Catalysed by nucleoside triphosphate diphosphatase: KP1_4397.
- GTP => Guanosine 3'-diphosphate 5'-triphosphate. ATP + GTP <=> AMP + Guanosine 3'-diphosphate 5'-triphosphate (R00429, EC 2.7.6.5). Catalysed by GTP pyrophosphokinase: relA (KP1_4398); GTP diphosphokinase / guanosine-3',5'-bis(diphosphate) 3'-diphosphatase: spoT (KP1_5353).
- Guanosine 3'-diphosphate 5'-triphosphate <=> Guanosine 3',5'-bis(diphosphate). Guanosine 3'-diphosphate 5'-triphosphate + H2O <=> Guanosine 3',5'-bis(diphosphate) + Orthophosphate (R03409, EC 3.6.1.11, 3.6.1.40). Catalysed by exopolyphosphatase / guanosine-5'-triphosphate,3'-diphosphate pyrophosphatase: gppA (KP1_0142), ppx (KP1_4079).
- Guanosine 3',5'-bis(diphosphate) <=> GDP. Guanosine 3',5'-bis(diphosphate) + H2O <=> GDP + Diphosphate (R00336, EC 3.1.7.2). Catalysed by GTP diphosphokinase / guanosine-3',5'-bis(diphosphate) 3'-diphosphatase: spoT.
- GTP => 3',5'-Cyclic GMP. GTP <=> 3',5'-Cyclic GMP + Diphosphate (R00434, EC 4.6.1.1). Catalysed by adenylate cyclase, class 1: cyaA.
- GTP => dGTP. GTP + Formate <=> dGTP + CO2 + H2O (R11633, EC 1.1.98.6). Catalysed by ribonucleoside-triphosphate reductase (formate): nrdD.
- ITP => IDP. ITP + H2O <=> IDP + Orthophosphate (R00719, EC 3.6.1.73). Catalysed by inosine/xanthosine triphosphatase: KP1_0811.
- IDP <=> ITP. ATP + IDP <=> ADP + ITP (R00722, EC 2.7.4.6). Catalysed by nucleoside-diphosphate kinase: ndk.
- ITP => IMP. ITP + H2O <=> IMP + Diphosphate (R00720, EC 3.6.1.66). Catalysed by XTP/dITP diphosphohydrolase: yggV; nucleoside triphosphate diphosphatase: KP1_4397.
- ADP-ribose => D-Ribose 5-phosphate. ADP-ribose + H2O <=> AMP + D-Ribose 5-phosphate (R01054, EC 3.6.1.13, 3.6.1.-). Catalysed by ADP-ribose diphosphatase: yqiE (KP1_4729), KP1_5392; ADP compounds hydrolase: yrfE (KP1_5098).
- alpha-D-Ribose 1-phosphate <=> D-Ribose 5-phosphate (R01057, EC 5.4.2.2, 5.4.2.7). Catalysed by phosphoglucomutase: pgm (KP1_1664); phosphopentomutase: deoB (KP1_0799).
- XTP => Xanthosine 5'-phosphate. XTP + H2O <=> Xanthosine 5'-phosphate + Diphosphate (R02720, EC 3.6.1.66). Catalysed by XTP/dITP diphosphohydrolase: yggV.
- dIDP <=> dITP. ATP + dIDP <=> ADP + dITP (R03530, EC 2.7.4.6). Catalysed by nucleoside-diphosphate kinase: ndk.
- dITP => 2'-Deoxyinosine 5'-phosphate. dITP + H2O <=> 2'-Deoxyinosine 5'-phosphate + Diphosphate (R03531, EC 3.6.1.66). Catalysed by XTP/dITP diphosphohydrolase: yggV.
- 2',3'-Cyclic AMP => 3'-AMP. 2',3'-Cyclic AMP + H2O <=> 3'-AMP (R03537, EC 3.1.4.16). Catalysed by 2',3'-cyclic-nucleotide 2'-phosphodiesterase / 3'-nucleotidase: cpdB (KP1_0483).
- 3'-AMP => Adenosine. 3'-AMP + H2O <=> Adenosine + Orthophosphate (R01562, EC 3.1.3.6). Catalysed by 2',3'-cyclic-nucleotide 2'-phosphodiesterase / 3'-nucleotidase: cpdB; 5'/3'-nucleotidase: surE.
- 2',3'-Cyclic GMP => Guanosine 3'-phosphate. 2',3'-Cyclic GMP + H2O <=> Guanosine 3'-phosphate (R05135, EC 3.1.4.16). Catalysed by 2',3'-cyclic-nucleotide 2'-phosphodiesterase / 3'-nucleotidase: cpdB.
- Guanosine 3'-phosphate => Guanosine. Guanosine 3'-phosphate + H2O <=> Guanosine + Orthophosphate (R02148, EC 3.1.3.6). Catalysed by 2',3'-cyclic-nucleotide 2'-phosphodiesterase / 3'-nucleotidase: cpdB; 5'/3'-nucleotidase: surE.
- Sulfate => Adenylyl sulfate. ATP + Sulfate <=> Diphosphate + Adenylyl sulfate (R00529, EC 2.7.7.4). Catalysed by sulfate adenylyltransferase subunit 1: cysN (KP1_4383); sulfate adenylyltransferase subunit 2: cysD (KP1_4384).
- Adenylyl sulfate => 3'-Phosphoadenylyl sulfate. ATP + Adenylyl sulfate <=> ADP + 3'-Phosphoadenylyl sulfate (R00509, EC 2.7.1.25). Catalysed by adenylylsulfate kinase: cysC (KP1_4382).

## Modules complete in this genome
- De novo purine biosynthesis, PRPP + glutamine => IMP (M00048)
- Adenine ribonucleotide biosynthesis, IMP => ADP,ATP (M00049)
- Guanine ribonucleotide biosynthesis, IMP => GDP,GTP (M00050)
- Deoxyribonucleotide biosynthesis, ADP/GDP/CDP/UDP => dATP/dGTP/dCTP/dUTP (M00053)
- PRPP biosynthesis, ribose-5P => PRPP (M00005)
